One subsystem of Path2Models BMID000000142726, a genome-scale metabolic model of Streptococcus pyogenes M1 476: 13 reactions and 12 genes.
The model assigns no subsystems; reactions are grouped by the KEGG pathway of their KEGG reaction, so a group may be only a fragment of its pathway. Arrows are two-way because the pipeline did not curate directions.

1. acetyl-CoA:acetoacetyl-CoA C-acetyltransferase (thioester-hydrolysing, carboxymethyl-forming), EC 2.3.3.10, 4.1.3.5
   H(+) + CoA + (3S)-3-hydroxy-3-methylglutaryl-CoA(5-) ⇌ acetoacetyl-CoA(4-) + H2O + acetyl-CoA(4-)  (intracellular)
   Genes: M1GAS476_0747

2. Acetyl-CoA:acetyl-CoA C-acetyltransferase, EC 2.3.1.16, 2.3.1.9
   CoA + acetoacetyl-CoA(4-) ⇌ 2 acetyl-CoA(4-)  (intracellular)
   Genes: M1GAS476_0157 or M1GAS476_0489 or M1GAS476_1422

3. ATP:4-(Cytidine 5'-diphospho)-2-C-methyl-D-erythritol 2-phosphotransferase, EC 2.7.1.148
   H(+) + 4-CDP-2-C-methyl-D-erythritol 2-phosphate + ADP ⇌ 4-CDP-2-C-methyl-D-erythritol(2-) + ATP  (intracellular)
   Genes: M1GAS476_0112

4. (R)-Mevalonate:NAD+ oxidoreductase (CoA-acetylating), EC 1.1.1.88
   2 H(+) + 2 NADH(2-) + (3S)-3-hydroxy-3-methylglutaryl-CoA(5-) ⇌ CoA + (R)-mevalonate + 2 NAD(+)  (intracellular)
   Genes: M1GAS476_0746

5. ATP:(R)-mevalonate 5-phosphotransferase, EC 2.7.1.36
   H(+) + (R)-5-phosphonatomevalonate(3-) + ADP ⇌ ATP + (R)-mevalonate  (intracellular)
   Genes: M1GAS476_0741

6. (R)-Mevalonate:NADP+ oxidoreductase (CoA acylating), EC 1.1.1.34
   2 H(+) + (3S)-3-hydroxy-3-methylglutaryl-CoA(5-) + 2 NADPH ⇌ CoA + (R)-mevalonate + 2 NADP(+)  (intracellular)
   Genes: M1GAS476_0746

7. Isopentenyl-diphosphate delta3-delta2-isomerase, EC 5.3.3.2
   Dimethylallyl diphosphate ⇌ Isopentenyl diphosphate  (intracellular)
   Genes: M1GAS476_0745

8. ATP:(R)-5-diphosphomevalonate carboxy-lyase (adding ATP; isopentenyl-diphosphate-forming), EC 4.1.1.33
   H(+) + CO(2) + ADP + Isopentenyl diphosphate + phosphate ⇌ ATP + (R)-Mevalonate-5-diphosphate  (intracellular)
   Genes: M1GAS476_0742

9. ATP:(R)-5-phosphomevalonate phosphotransferase, EC 2.7.4.2
   (R)-Mevalonate-5-diphosphate + ADP ⇌ H(+) + ATP + (R)-5-phosphonatomevalonate(3-)  (intracellular)
   Genes: M1GAS476_0744

10. GPPSYN-RXN, EC 2.5.1.1, 2.5.1.10, 2.5.1.29
   Dimethylallyl diphosphate + Isopentenyl diphosphate ⇌ Geranyl diphosphate + diphosphate(3-)  (intracellular)
   Genes: M1GAS476_1294

11. Geranyl-diphosphate:isopentenyl-diphosphate geranyltrans-transferase, EC 2.5.1.1, 2.5.1.10, 2.5.1.29
   Geranyl diphosphate + Isopentenyl diphosphate ⇌ diphosphate(3-) + Farnesyl diphosphate  (intracellular)
   Genes: M1GAS476_1294

12. (2E,6E)-farnesyl-diphosphate:isopentenyl-diphosphate cistransferase (adding 8 isopentenyl units), EC 2.5.1.31
   Farnesyl diphosphate + 8 Isopentenyl diphosphate ⇌ 8 diphosphate(3-) + Undecaprenyl diphosphate  (intracellular)
   Genes: M1GAS476_0259

13. trans,trans-Farnesyl-diphosphate:isopentenyl-diphosphate farnesyltranstransferase, EC 2.5.1.29
   Farnesyl diphosphate + Isopentenyl diphosphate ⇌ diphosphate(3-) + Geranylgeranyl diphosphate  (intracellular)
   Genes: M1GAS476_1294

Subsystem: Terpenoid backbone biosynthesis